filtered-Reactions.tbl (DriesClose/Validation-PaRMMoSaHN): purine nucleobases degradation I (anaerobic)
Organism: an organism or community that the file does not name
3 reactions and 3 genes.

- ATP + Acetate <=> ADP + Acetylphosphate in the cytosol. ATP:acetate phosphotransferase (EC 2.7.2.1), encoded by HFBJIN_06555.
- H2O + 5-10-Methenyltetrahydrofolate <=> H+ + 10-Formyltetrahydrofolate in the cytosol. 5,10-Methenyltetrahydrofolate 5-hydrolase(decyclizing) (EC 3.5.4.9), encoded by HFBJIN_08775.
- H2O + H+ + Guanine => NH3 + XAN in the cytosol. Guanine aminohydrolase (EC 3.5.4.3), encoded by HFBJIN_10265.